AGORA2 Helicobacter pylori NQ4099: Citric acid cycle
Organism: Helicobacter pylori NQ4099
15 reactions and 16 genes.
Reactions are grouped by the subsystem they have in other AGORA2 strains.

- Citrate <-> cis-Aconitate + H2O in the cytoplasm. aconitase (half-reaction A, Citrate hydro-lyase) (EC 4.2.1.3), encoded by AYS69_RS04850.
- cis-Aconitate + H2O <-> Isocitrate in the cytoplasm. aconitase (half-reaction B, Isocitrate hydro-lyase) (EC 4.2.1.3), encoded by AYS69_RS04850.
- Isocitrate + NADP+ -> 2-Oxoglutarate + CO2 + NADPH in the cytoplasm. Isocitrate Dehydrogenase (NADP) (EC 1.1.1.42), encoded by 992026.3.122_7.peg.
- CO2 + Reduced ferredoxin + Succinyl-CoA <-> 2-Oxoglutarate + CoA + Oxidized ferredoxin + H+ in the cytoplasm. 2-oxoglutarate synthase (rev) (EC 1.2.7.3), encoded by 992026.3.764_14.peg or 992026.3.765_15.peg or 992026.3.766_17.peg.
- Citrate + CoA + H+ <-> Acetyl-CoA + H2O + Oxaloacetate in the cytoplasm. Oxaloacetate synthase, reversible (EC 2.3.3.1, 2.3.3.3, 4.1.3.7), encoded by 992026.3.121.peg.
- FAD + L-malate <-> FADH2 + Oxaloacetate in the cytoplasm. (S)-Malate:FAD oxidoreductase (EC 1.1.5.4), encoded by AYS69_RS00875 or WP_000061423.1.
- ITP(3-) + Oxaloacetate -> CO2 + IDP(3-) + Phosphoenolpyruvate in the cytoplasm. ITP oxaloacetate carboxy lyase adding ITP phosphoenolpyruvate forming, irreversible, encoded by AYS69_RS05160.
- FADH2 + Ubiquinone-8 <-> FAD + Ubiquinol-8 in the cytoplasm. succinate dehyrdogenase (EC 1.3.99.1), encoded by AYS69_RS01385 and AYS69_RS01380.
- Fumarate + Menaquinol 8 -> Menaquinone 8 + Succinate in the cytoplasm. fumarate reductase (EC 1.3.99.1), encoded by 992026.3.291_22.peg or 992026.3.292_25.peg.
- L-malate + Menaquinone 8 -> Menaquinol 8 + Oxaloacetate in the cytoplasm. Malate dehydrogenase (menaquinone 8 as acceptor) (EC 1.1.5.4), encoded by 992026.3.182_40.peg.
- FAD + Succinate <-> FADH2 + Fumarate in the cytoplasm. succinate dehydrogenase (EC 1.3.5.2), encoded by (unknown gene and AYS69_RS01385 and AYS69_RS01380) or WP_000705987.1.
- 2-Demethylmenaquinol 8 + Fumarate -> 2-Demethylmenaquinone 8 + Succinate in the cytoplasm. fumarate reductase (EC 1.3.99.1), encoded by 992026.3.291_22.peg or 992026.3.292_25.peg.
- Fumarate + Ubiquinol-8 -> Ubiquinone-8 + Succinate in the cytoplasm. fumarate reductase (EC 1.3.99.1), no gene assigned.
- Fumarate + H2O <-> L-malate in the cytoplasm. Fumarase (EC 4.2.1.2), encoded by 992026.3.17_36.peg.
- L-malate + Ubiquinone-8 -> Oxaloacetate + Ubiquinol-8 in the cytoplasm. Malate dehydrogenase (ubiquinone 8 as acceptor) (EC 1.1.5.4), encoded by 992026.3.182_40.peg.